Transport, Inner Membrane in an organism or community that the file does not name (part 2 of 2)
Subsystem of SRR9219929.asm1 (Gibbons-Lab/2021_microbiome_course_data), a genome-scale metabolic model of an organism or community that the file does not name. It holds 175 reactions and 113 genes.
The model file names no subsystems; reactions are grouped by the subsystem or pathway that their identifiers have in BiGG, VMH, KEGG or MetaCyc, so a group may be only a fragment of its pathway.

reaction | equation | compartment | EC | gene rule | PMID
MALTabcpp: Maltose transport via ABC system (periplasm) | ATP [cytosol] + H2O [cytosol] + Maltose [periplasm] -> ADP [cytosol] + H+ [cytosol] + Maltose [cytosol] + Phosphate [cytosol] | several | 3.6.3.19 | (k141_258_12 and k141_310_63 and k141_74_19) or (k141_310_63 and k141_74_18 and k141_74_19) | -
MALTptspp: Maltose transport via PEP:Pyr PTS (periplasm) | Maltose [periplasm] + Phosphoenolpyruvate [cytosol] -> Maltose 6'-phosphate [cytosol] + Pyruvate [cytosol] | several | - | k141_44_72 or (k141_44_72 and k141_67_71) | -
MALt2_2pp: Malate transport via proton symport (2 H) (periplasm) | 2 H+ [periplasm] + L-Malate [periplasm] -> 2 H+ [cytosol] + L-Malate [cytosol] | several | - | k141_236_26 | -
MELIBt2pp: Melibiose transport in via symport (periplasm) | H+ [periplasm] + Melibiose [periplasm] -> H+ [cytosol] + Melibiose [cytosol] | several | - | k141_74_26 | -
MEOHtrpp: Methanol reversible transport via diffusion (periplasm) | Methanol [periplasm] <-> Methanol [cytosol] | several | - | none (spontaneous) | -
METDabcpp: D-methionine transport via ABC system (periplasm) | ATP [cytosol] + H2O [cytosol] + D-Methionine [periplasm] -> ADP [cytosol] + H+ [cytosol] + D-Methionine [cytosol] + Phosphate [cytosol] | several | - | (k141_194_5 and k141_194_6) or (k141_194_4 and k141_194_5 and k141_194_6) | -
METabcpp: L-methionine transport via ABC system (periplasm) | ATP [cytosol] + H2O [cytosol] + L-Methionine [periplasm] -> ADP [cytosol] + H+ [cytosol] + L-Methionine [cytosol] + Phosphate [cytosol] | several | - | (k141_100_7 and k141_102_9) or (k141_194_5 and k141_194_6) or (k141_194_4 and k141_194_5 and k141_194_6) | -
N2trpp: Nitrogen exchange, diffusion (periplasm) | Nitrogen [periplasm] <-> Nitrogen [cytosol] | several | - | - | -
NI2t4pp: Nickel transport out via antiport (periplasm) | H+ [periplasm] + Potassium [periplasm] + Nickel [cytosol] -> H+ [cytosol] + Potassium [cytosol] + Nickel [periplasm] | several | - | k141_133_7 | -
ORNabcpp: Ornithine transport via ABC system (periplasm) | ATP [cytosol] + H2O [cytosol] + Ornithine [periplasm] -> ADP [cytosol] + H+ [cytosol] + Ornithine [cytosol] + Phosphate [cytosol] | several | 3.6.3.21 | (k141_100_6 and k141_140_16) or (k141_102_8 and k141_140_17) or (k141_100_6 and k141_139_9 and k141_140_16) or (k141_100_6 and k141_140_16 and k141_194_6) or (k141_100_5 and k141_100_6 and k141_102_8 and k141_140_18) | -
PA120abcpp: Phosphatidate transport via ABC system (n-C12:0, periplasm) | ATP [cytosol] + H2O [cytosol] + 1,2-didodecanoyl-sn-glycerol 3-phosphate [cytosol] -> ADP [cytosol] + H+ [cytosol] + 1,2-didodecanoyl-sn-glycerol 3-phosphate [periplasm] + Phosphate [cytosol] | several | - | k141_165_32 | -
PA140abcpp: Phosphatidate transport via ABC system (n-C14:0, periplasm) | ATP [cytosol] + H2O [cytosol] + 1,2-ditetradecanoyl-sn-glycerol 3-phosphate [cytosol] -> ADP [cytosol] + H+ [cytosol] + 1,2-ditetradecanoyl-sn-glycerol 3-phosphate [periplasm] + Phosphate [cytosol] | several | - | k141_165_32 | -
PA141abcpp: Phosphatidate transport via ABC system (n-C14:1, periplasm) | ATP [cytosol] + H2O [cytosol] + 1,2-ditetradec-7-enoyl-sn-glycerol 3-phosphate [cytosol] -> ADP [cytosol] + H+ [cytosol] + 1,2-ditetradec-7-enoyl-sn-glycerol 3-phosphate [periplasm] + Phosphate [cytosol] | several | - | k141_165_32 | -
PA160abcpp: Phosphatidate transport via ABC system (n-C16:0, periplasm) | ATP [cytosol] + H2O [cytosol] + 1,2-dihexadecanoyl-sn-glycerol 3-phosphate [cytosol] -> ADP [cytosol] + H+ [cytosol] + 1,2-dihexadecanoyl-sn-glycerol 3-phosphate [periplasm] + Phosphate [cytosol] | several | - | k141_165_32 | -
PA161abcpp: Phosphatidate transport via ABC system (n-C16:1, periplasm) | ATP [cytosol] + H2O [cytosol] + 1,2-dihexadec-9-enoyl-sn-glycerol 3-phosphate [cytosol] -> ADP [cytosol] + H+ [cytosol] + 1,2-dihexadec-9-enoyl-sn-glycerol 3-phosphate [periplasm] + Phosphate [cytosol] | several | - | k141_165_32 | -
PA180abcpp: Phosphatidate transport via ABC system (n-C18:0, periplasm) | ATP [cytosol] + H2O [cytosol] + 1,2-dioctadecanoyl-sn-glycerol 3-phosphate [cytosol] -> ADP [cytosol] + H+ [cytosol] + 1,2-dioctadecanoyl-sn-glycerol 3-phosphate [periplasm] + Phosphate [cytosol] | several | - | k141_165_32 | -
PA181abcpp: Phosphatidate transport via ABC system (n-C18:1, periplasm) | ATP [cytosol] + H2O [cytosol] + 1,2-dioctadec-11-enoyl-sn-glycerol 3-phosphate [cytosol] -> ADP [cytosol] + H+ [cytosol] + 1,2-dioctadec-11-enoyl-sn-glycerol 3-phosphate [periplasm] + Phosphate [cytosol] | several | - | k141_165_32 | -
PE120abcpp: Phosphatidylethanolamine transport via ABC system (n-C12:0, periplasm) | ATP [cytosol] + H2O [cytosol] + Phosphatidylethanolamine (didodecanoyl, n-C12:0) [cytosol] -> ADP [cytosol] + H+ [cytosol] + Phosphatidylethanolamine (didodecanoyl, n-C12:0) [periplasm] + Phosphate [cytosol] | several | - | k141_165_32 | -
PE140abcpp: Phosphatidylethanolamine transport via ABC system (n-C14:0, periplasm) | ATP [cytosol] + H2O [cytosol] + Phosphatidylethanolamine (ditetradecanoyl, n-C14:0) [cytosol] -> ADP [cytosol] + H+ [cytosol] + Phosphatidylethanolamine (ditetradecanoyl, n-C14:0) [periplasm] + Phosphate [cytosol] | several | - | k141_165_32 | -
PE141abcpp: Phosphatidylethanolamine transport via ABC system (n-C14:1, periplasm) | ATP [cytosol] + H2O [cytosol] + Phosphatidylethanolamine (ditetradec-7-enoyl, n-C14:1) [cytosol] -> ADP [cytosol] + H+ [cytosol] + Phosphatidylethanolamine (ditetradec-7-enoyl, n-C14:1) [periplasm] + Phosphate [cytosol] | several | - | k141_165_32 | -
PE160abcpp: Phosphatidylethanolamine transport via ABC system (n-C16:0, periplasm) | ATP [cytosol] + H2O [cytosol] + Phosphatidylethanolamine (dihexadecanoyl, n-C16:0) [cytosol] -> ADP [cytosol] + H+ [cytosol] + Phosphatidylethanolamine (dihexadecanoyl, n-C16:0) [periplasm] + Phosphate [cytosol] | several | - | k141_165_32 | -
PE161abcpp: Phosphatidylethanolamine transport via ABC system (n-C16:1, periplasm) | ATP [cytosol] + H2O [cytosol] + Phosphatidylethanolamine (dihexadec-9enoyl, n-C16:1) [cytosol] -> ADP [cytosol] + H+ [cytosol] + Phosphatidylethanolamine (dihexadec-9enoyl, n-C16:1) [periplasm] + Phosphate [cytosol] | several | - | k141_165_32 | -
PE180abcpp: Phosphatidylethanolamine transport via ABC system (n-C18:0, periplasm) | ATP [cytosol] + H2O [cytosol] + Phosphatidylethanolamine (dioctadecanoyl, n-C18:0) [cytosol] -> ADP [cytosol] + H+ [cytosol] + Phosphatidylethanolamine (dioctadecanoyl, n-C18:0) [periplasm] + Phosphate [cytosol] | several | - | k141_165_32 | -
PE181abcpp: Phosphatidylethanolamine transport via ABC system (n-C18:1, periplasm) | ATP [cytosol] + H2O [cytosol] + Phosphatidylethanolamine (dioctadec-11-enoyl, n-C18:1) [cytosol] -> ADP [cytosol] + H+ [cytosol] + Phosphatidylethanolamine (dioctadec-11-enoyl, n-C18:1) [periplasm] + Phosphate [cytosol] | several | - | k141_165_32 | -
PG120abcpp: Phosphatidylglycerol transport via ABC system (n-C12:0, periplasm) | ATP [cytosol] + H2O [cytosol] + Phosphatidylglycerol (didodecanoyl, n-C12:0) [cytosol] -> ADP [cytosol] + H+ [cytosol] + Phosphatidylglycerol (didodecanoyl, n-C12:0) [periplasm] + Phosphate [cytosol] | several | - | k141_165_32 | -
PG140abcpp: Phosphatidylglycerol transport via ABC system (n-C14:0, periplasm) | ATP [cytosol] + H2O [cytosol] + Phosphatidylglycerol (ditetradecanoyl, n-C14:0) [cytosol] -> ADP [cytosol] + H+ [cytosol] + Phosphatidylglycerol (ditetradecanoyl, n-C14:0) [periplasm] + Phosphate [cytosol] | several | - | k141_165_32 | -
PG141abcpp: Phosphatidylglycerol transport via ABC system (n-C14:1, periplasm) | ATP [cytosol] + H2O [cytosol] + Phosphatidylglycerol (ditetradec-7-enoyl, n-C14:1) [cytosol] -> ADP [cytosol] + H+ [cytosol] + Phosphatidylglycerol (ditetradec-7-enoyl, n-C14:1) [periplasm] + Phosphate [cytosol] | several | - | k141_165_32 | -
PG160abcpp: Phosphatidylglycerol transport via ABC system (n-C16:0, periplasm) | ATP [cytosol] + H2O [cytosol] + Phosphatidylglycerol (dihexadecanoyl, n-C16:0) [cytosol] -> ADP [cytosol] + H+ [cytosol] + Phosphatidylglycerol (dihexadecanoyl, n-C16:0) [periplasm] + Phosphate [cytosol] | several | - | k141_165_32 | -
PG161abcpp: Phosphatidylglycerol transport via ABC system (n-C16:1, periplasm) | ATP [cytosol] + H2O [cytosol] + Phosphatidylglycerol (dihexadec-9-enoyl, n-C16:1) [cytosol] -> ADP [cytosol] + H+ [cytosol] + Phosphatidylglycerol (dihexadec-9-enoyl, n-C16:1) [periplasm] + Phosphate [cytosol] | several | - | k141_165_32 | -
PG180abcpp: Phosphatidylglycerol transport via ABC system (n-C18:0, periplasm) | ATP [cytosol] + H2O [cytosol] + Phosphatidylglycerol (dioctadecanoyl, n-C18:0) [cytosol] -> ADP [cytosol] + H+ [cytosol] + Phosphatidylglycerol (dioctadecanoyl, n-C18:0) [periplasm] + Phosphate [cytosol] | several | - | k141_165_32 | -
PG181abcpp: Phosphatidylglycerol transport via ABC system (n-C18:1, periplasm) | ATP [cytosol] + H2O [cytosol] + Phosphatidylglycerol (dioctadec-11-enoyl, n-C18:1) [cytosol] -> ADP [cytosol] + H+ [cytosol] + Phosphatidylglycerol (dioctadec-11-enoyl, n-C18:1) [periplasm] + Phosphate [cytosol] | several | - | k141_165_32 | -
PGP120abcpp: Phosphatidylglycerophosphate transport via ABC system (n-C12:0, periplasm) | ATP [cytosol] + H2O [cytosol] + Phosphatidylglycerophosphate (didodecanoyl, n-C12:0) [cytosol] -> ADP [cytosol] + H+ [cytosol] + Phosphatidylglycerophosphate (didodecanoyl, n-C12:0) [periplasm] + Phosphate [cytosol] | several | - | k141_165_32 | -
PGP140abcpp: Phosphatidylglycerophosphate transport via ABC system (n-C14:0, periplasm) | ATP [cytosol] + H2O [cytosol] + Phosphatidylglycerophosphate (ditetradecanoyl, n-C14:0) [cytosol] -> ADP [cytosol] + H+ [cytosol] + Phosphatidylglycerophosphate (ditetradecanoyl, n-C14:0) [periplasm] + Phosphate [cytosol] | several | - | k141_165_32 | -
PGP141abcpp: Phosphatidylglycerophosphate transport via ABC system (n-C14:1, periplasm) | ATP [cytosol] + H2O [cytosol] + Phosphatidylglycerophosphate (ditetradec-7-enoyl, n-C14:1) [cytosol] -> ADP [cytosol] + H+ [cytosol] + Phosphatidylglycerophosphate (ditetradec-7-enoyl, n-C14:1) [periplasm] + Phosphate [cytosol] | several | - | k141_165_32 | -
PGP160abcpp: Phosphatidylglycerophosphate transport via ABC system (n-C16:0, periplasm) | ATP [cytosol] + H2O [cytosol] + Phosphatidylglycerophosphate (dihexadecanoyl, n-C16:0) [cytosol] -> ADP [cytosol] + H+ [cytosol] + Phosphatidylglycerophosphate (dihexadecanoyl, n-C16:0) [periplasm] + Phosphate [cytosol] | several | - | k141_165_32 | -
PGP161abcpp: Phosphatidylglycerophosphate transport via ABC system (n-C16:1, periplasm) | ATP [cytosol] + H2O [cytosol] + Phosphatidylglycerophosphate (dihexadec-9-enoyl, n-C16:1) [cytosol] -> ADP [cytosol] + H+ [cytosol] + Phosphatidylglycerophosphate (dihexadec-9-enoyl, n-C16:1) [periplasm] + Phosphate [cytosol] | several | - | k141_165_32 | -
PGP180abcpp: Phosphatidylglycerophosphate transport via ABC system (n-C18:0, periplasm) | ATP [cytosol] + H2O [cytosol] + Phosphatidylglycerophosphate (dioctadecanoyl, n-C18:0) [cytosol] -> ADP [cytosol] + H+ [cytosol] + Phosphatidylglycerophosphate (dioctadecanoyl, n-C18:0) [periplasm] + Phosphate [cytosol] | several | - | k141_165_32 | -
PGP181abcpp: Phosphatidylglycerophosphate transport via ABC system (n-C18:1, periplasm) | ATP [cytosol] + H2O [cytosol] + Phosphatidylglycerophosphate (dioctadec-11-enoyl, n-C18:1) [cytosol] -> ADP [cytosol] + H+ [cytosol] + Phosphatidylglycerophosphate (dioctadec-11-enoyl, n-C18:1) [periplasm] + Phosphate [cytosol] | several | - | k141_165_32 | -
PIt7ipp: Phosphate transport in via three Na+ symporter (periplasm) | 3 Sodium [periplasm] + Phosphate [periplasm] -> 3 Sodium [cytosol] + Phosphate [cytosol] | several | - | k141_80_8 | -
PPAt2pp: H+/Propionate symporter (periplasm) | H+ [periplasm] + Propionate (n-C3:0) [periplasm] -> H+ [cytosol] + Propionate (n-C3:0) [cytosol] | several | - | k141_56_14 | -
PPAt4pp: Na+/Propionate symporter (periplasm) | Sodium [periplasm] + Propionate (n-C3:0) [periplasm] -> Sodium [cytosol] + Propionate (n-C3:0) [cytosol] | several | - | k141_366_31 or k141_56_14 | -
PPOHt2pp: Propanol transport in via proton symport (periplasm) | H+ [periplasm] + 1-Propanol [periplasm] -> H+ [cytosol] + 1-Propanol [cytosol] | several | - | - | -
PROGLYabcpp: L-Prolinylglycine (Pro-Gly) transport via ABC system (periplasm) | ATP [cytosol] + H2O [cytosol] + L-Prolinylglycine [periplasm] -> ADP [cytosol] + H+ [cytosol] + Phosphate [cytosol] + L-Prolinylglycine [cytosol] | several | - | (k141_315_28 and k141_315_29 and k141_315_30 and k141_315_31) or (k141_315_27 and k141_315_28 and k141_315_29 and k141_315_30 and k141_315_31) | -
PROabcpp: L-proline transport via ABC system (periplasm) | ATP [cytosol] + H2O [cytosol] + L-Proline [periplasm] -> ADP [cytosol] + H+ [cytosol] + Phosphate [cytosol] + L-Proline [cytosol] | several | - | k141_219_87 or k141_219_9 or k141_284_12 or k141_315_38 or (k141_100_7 and k141_102_9) or (k141_102_49 and k141_102_50 and k141_102_51) | -
PROt4pp: Na+/Proline-L symporter (periplasm) | Sodium [periplasm] + L-Proline [periplasm] -> Sodium [cytosol] + L-Proline [cytosol] | several | - | k141_366_31 | -
PTRCabcpp: Putrescine transport via ABC system (periplasm) | ATP [cytosol] + H2O [cytosol] + Putrescine [periplasm] -> ADP [cytosol] + H+ [cytosol] + Phosphate [cytosol] + Putrescine [cytosol] | several | 3.6.3.31 | k141_168_22 or (k141_168_20 and k141_168_22) or (k141_168_20 and k141_168_21 and k141_97_81) or (k141_168_19 and k141_168_20 and k141_168_21 and k141_168_25) or (k141_168_19 and k141_168_21 and k141_168_23 and k141_168_24) or (k141_168_19 and k141_168_21 and k141_168_23 and k141_168_25) or (k141_168_20 and k141_168_21 and k141_168_22 and k141_168_25) or (k141_168_20 and k141_168_21 and k141_168_25 and k141_97_81) or (k141_168_21 and k141_168_22 and k141_168_23 and k141_168_24) or (k141_168_21 and k141_168_22 and k141_168_23 and k141_168_25) | -
PYDAMtpp: Pyridoxamine import | Pyridoxamine [periplasm] -> Pyridoxamine [cytosol] | several | - | - | -
RIBabcpp: D-ribose transport via ABC system (periplasm) | ATP [cytosol] + H2O [cytosol] + D-Ribose [periplasm] -> ADP [cytosol] + H+ [cytosol] + Phosphate [cytosol] + D-Ribose [cytosol] | several | 3.6.3.17 | k141_253_14 or (k141_173_34 and k141_173_35) or (k141_253_15 and k141_97_25) or (k141_102_62 and k141_173_35 and k141_253_14) or (k141_173_35 and k141_253_14 and k141_253_16) or (k141_173_35 and k141_253_14 and k141_304_7) or (k141_97_48 and k141_97_49 and k141_97_50) or (k141_97_48 and k141_97_50 and k141_97_51) or (k141_97_48 and k141_97_49 and k141_97_50 and k141_97_51) | -
SALCHS4abcpp: Salmochelin S4 transport via ABC system periplasm | ATP [cytosol] + H2O [cytosol] + Salmochelin-S4 [cytosol] -> ADP [cytosol] + H+ [cytosol] + Phosphate [cytosol] + Salmochelin-S4 [periplasm] | several | - | k141_165_32 | -
SERt4pp: L-serine via sodium symport (periplasm) | Sodium [periplasm] + L-Serine [periplasm] -> Sodium [cytosol] + L-Serine [cytosol] | several | - | k141_300_22 | -
SO3abcpp: Sulfite transport via ABC system (periplasm) | ATP [cytosol] + H2O [cytosol] + Sulfite [periplasm] -> ADP [cytosol] + H+ [cytosol] + Phosphate [cytosol] + Sulfite [cytosol] | several | - | k141_114_2 and k141_114_3 and k141_114_4 and k141_114_5 | -
SUCptspp: Sucrose transport via PEP:Pyr  (periplasm) | Phosphoenolpyruvate [cytosol] + Sucrose [periplasm] -> Pyruvate [cytosol] + Sucrose 6-phosphate [cytosol] | several | - | k141_280_5 or k141_44_72 | -
TARTRDtpp: D Tartrate facilitated transport periplasm | D-tartrate [periplasm] <-> D-tartrate [cytosol] | several | - | k141_371_8 | -
THRabcpp: L-threonine transport via ABC system (periplasm) | ATP [cytosol] + H2O [cytosol] + L-Threonine [periplasm] -> ADP [cytosol] + H+ [cytosol] + Phosphate [cytosol] + L-Threonine [cytosol] | several | - | k141_102_48 and k141_102_49 and k141_102_50 and k141_102_51 | -
THRt4pp: L-threonine  via sodium symport (periplasm) | Sodium [periplasm] + L-Threonine [periplasm] -> Sodium [cytosol] + L-Threonine [cytosol] | several | - | k141_300_22 | -
TNTtpp: Trinitrotoluene transport via diffusion  periplasm to cytosol  irreversible | 2 4 6 Trinitrotoluene [periplasm] -> 2 4 6 Trinitrotoluene [cytosol] | several | - | - | -
UREAtpp: Urea transport via facilitate diffusion (periplasm) | Urea [periplasm] <-> Urea [cytosol] | several | - | - | -
VALabcpp: L-valine transport via ABC system (periplasm) | ATP [cytosol] + H2O [cytosol] + L-Valine [periplasm] -> ADP [cytosol] + H+ [cytosol] + Phosphate [cytosol] + L-Valine [cytosol] | several | - | (k141_100_7 and k141_102_9) or (k141_102_49 and k141_102_50 and k141_102_51) or (k141_102_48 and k141_102_49 and k141_102_50 and k141_102_51) | -
XANt2pp: Xanthine transport in via proton symport (periplasm) | H+ [periplasm] + Xanthine [periplasm] -> H+ [cytosol] + Xanthine [cytosol] | several | - | k141_131_3 or k141_165_34 | -
XANtpp: Xanthine reversible transport (periplasm) | Xanthine [periplasm] <-> Xanthine [cytosol] | several | - | - | -
XYLabcpp: D-xylose transport via ABC system (periplasm) | ATP [cytosol] + H2O [cytosol] + D-Xylose [periplasm] -> ADP [cytosol] + H+ [cytosol] + Phosphate [cytosol] + D-Xylose [cytosol] | several | - | k141_102_61 and k141_102_63 and k141_102_64 | -
XYLt2pp: D-xylose transport in via proton symport (periplasm) | H+ [periplasm] + D-Xylose [periplasm] -> H+ [cytosol] + D-Xylose [cytosol] | several | - | k141_74_26 | -
ZN2t4pp: Zinc transport out via antiport (periplasm) | H+ [periplasm] + Potassium [periplasm] + Zinc [cytosol] -> H+ [cytosol] + Potassium [cytosol] + Zinc [periplasm] | several | - | k141_133_7 | -
AI2abcpp: Autoinducer-2 ABC transporter | ATP [cytosol] + H2O [cytosol] + (2R,4S)-2-methyl-2,3,3,4-tetrahydroxytetrahydrofuran [periplasm] -> ADP [cytosol] + H+ [cytosol] + (2R,4S)-2-methyl-2,3,3,4-tetrahydroxytetrahydrofuran [cytosol] + Phosphate [cytosol] | several | - | k141_80_17 and k141_97_18 | -
AI2tpp: Quorum signal AI-2 exporter | (2R,4S)-2-methyl-2,3,3,4-tetrahydroxytetrahydrofuran [cytosol] -> (2R,4S)-2-methyl-2,3,3,4-tetrahydroxytetrahydrofuran [periplasm] | several | - | - | -
CRO4abcpp: Chromate transport via ABC system (periplasm) | ATP [cytosol] + Chromate [periplasm] + H2O [cytosol] -> ADP [cytosol] + Chromate [cytosol] + H+ [cytosol] + Phosphate [cytosol] | several | - | k141_114_2 and k141_114_3 and k141_114_4 and k141_114_5 | -
CRO4t3pp: Chromate transport out via proton antiport (cytoplasm to periplasm) | Chromate [cytosol] + H+ [periplasm] -> Chromate [periplasm] + H+ [cytosol] | several | - | k141_271_35 | -
CYSabc2pp: L-cysteine export via ABC system (cytoplasm to periplasm) | ATP [cytosol] + L-Cysteine [cytosol] + H2O [cytosol] -> ADP [cytosol] + L-Cysteine [periplasm] + H+ [cytosol] + Phosphate [cytosol] | several | 3.6.3.21 | k141_165_32 or k141_189_15 | -
CYSabcpp: L-cysteine uptake via ABC system (periplasm) | ATP [cytosol] + L-Cysteine [periplasm] + H2O [cytosol] -> ADP [cytosol] + L-Cysteine [cytosol] + H+ [cytosol] + Phosphate [cytosol] | several | 3.6.3.21 | (k141_102_10 and k141_102_9 and k141_121_1) or (k141_102_10 and k141_121_1 and k141_140_17) | -
FE2Gabcpp: Iron (II) transport via ABC system (GTP) (periplasm) | Fe2+ [periplasm] + GTP [cytosol] + H2O [cytosol] -> Fe2+ [cytosol] + GDP [cytosol] + H+ [cytosol] + Phosphate [cytosol] | several | - | k141_213_21 or k141_403_17 | -
FE2t4pp: Iron(II) transport out via antiport (periplasm) | Fe2+ [cytosol] + H+ [periplasm] + Potassium [periplasm] -> Fe2+ [periplasm] + H+ [cytosol] + Potassium [cytosol] | several | - | k141_133_7 | -
FORt2pp: Formate transport via proton symport (uptake only, periplasm) | Formate [periplasm] + H+ [periplasm] -> Formate [cytosol] + H+ [cytosol] | several | - | k141_370_7 | -
FORtppi: Formate transport via diffusion (cytoplasm to periplasm) | Formate [cytosol] -> Formate [periplasm] | several | - | k141_370_7 | -
GTHRDabc2pp: Glutathione export via ABC system (cytoplasm to periplasm) | ATP [cytosol] + Reduced glutathione [cytosol] + H2O [cytosol] -> ADP [cytosol] + Reduced glutathione [periplasm] + H+ [cytosol] + Phosphate [cytosol] | several | - | k141_165_32 or k141_189_15 or k141_246_54 | -
GTHRDabcpp: Reduced glutathione via ABC system (periplasm) | ATP [cytosol] + Reduced glutathione [periplasm] + H2O [cytosol] -> ADP [cytosol] + Reduced glutathione [cytosol] + H+ [cytosol] + Phosphate [cytosol] | several | - | (k141_315_27 and k141_315_28 and k141_315_29 and k141_315_31) or (k141_315_27 and k141_315_28 and k141_315_29 and k141_354_15) | -
MN2tipp: Manganese transport in via permease (no H+) | Manganese [cytosol] -> Manganese [periplasm] | several | - | k141_252_1 | -
MNt2pp: Manganese (Mn+2) transport in via proton symport (periplasm) | H+ [periplasm] + Manganese [periplasm] -> H+ [cytosol] + Manganese [cytosol] | several | - | k141_165_57 | -
PHEME2abcpp: Protoheme transport via ABC system  periplasm to cytosol | ATP [cytosol] + H2O [cytosol] + Protoheme [periplasm] -> ADP [cytosol] + H+ [cytosol] + Protoheme [cytosol] + Phosphate [cytosol] | several | - | k141_80_14 | -
PHEMEabcpp: Protoheme transport via ABC system (periplasm) | ATP [cytosol] + H2O [cytosol] + Protoheme [cytosol] -> ADP [cytosol] + H+ [cytosol] + Protoheme [periplasm] + Phosphate [cytosol] | several | 3.6.3.41 | - | -
SPMDabcpp: Spermidine transport via ABC system (periplasm) | ATP [cytosol] + H2O [cytosol] + Spermidine [periplasm] -> ADP [cytosol] + H+ [cytosol] + Phosphate [cytosol] + Spermidine [cytosol] | several | 3.6.3.31 | k141_168_22 or (k141_168_20 and k141_168_22) or (k141_168_19 and k141_168_20 and k141_168_21 and k141_168_25) or (k141_168_20 and k141_168_21 and k141_168_22 and k141_168_25) | -
SPMDt3pp: Spermidine transport out via proton antiport (periplasm) | H+ [periplasm] + Spermidine [cytosol] -> H+ [cytosol] + Spermidine [periplasm] | several | - | - | -
URAt2pp: Uracil transport in via proton symport (periplasm) | H+ [periplasm] + Uracil [periplasm] -> H+ [cytosol] + Uracil [cytosol] | several | - | k141_131_3 or k141_165_34 | -
URAtpp: Uracil export via facillitated diffusion (periplasm) | Uracil [cytosol] -> Uracil [periplasm] | several | - | - | -